One subsystem of Generated from BioCyc Pathway/Genome Database (SystemsBioinformatics/pub-data), a genome-scale metabolic model of Pseudomonas putida KT2440: 6 reactions and 6 genes.

1. (R)-3-Hydroxytetradecanoly-[acyl-carrier-protein]:UDP-N-acetyl-, EC 2.3.1.129
   UDP-N-acetyl-alpha-D-glucosamine + a (3R)-3-hydroxytetradecanoyl-[acp] -> UDP-3-O-[(3R)-3-hydroxymyristoyl]-N-acetyl-alpha-D-glucosamine + a soluble [acyl-carrier protein]  (CCO-CYTOSOL)
   Genes: PP_1603
   Note: BIOCYC: UDPNACETYLGLUCOSAMACYLTRANS-RXN

2. UDP-3-O-acetylglucosamine deacetylase, EC 3.5.1.108
   UDP-3-O-[(3R)-3-hydroxymyristoyl]-N-acetyl-alpha-D-glucosamine + H2O -> UDP-3-O-(3-hydroxymyristoyl)-alpha-D-glucosamine + acetate  (CCO-CYTOSOL)
   Genes: PP_1343
   Note: BIOCYC: UDPACYLGLCNACDEACETYL-RXN

3. UDP-3-O-(3-hydroxymyristoyl)glucosamine acyltransferase, EC 2.3.1.191
   a (3R)-3-hydroxytetradecanoyl-[acp] + UDP-3-O-(3-hydroxymyristoyl)-alpha-D-glucosamine -> UDP-2-N,3-O-bis[(3R)-3-hydroxytetradecanoyl]-alpha-D-glucosamine + a soluble [acyl-carrier protein] + H+  (CCO-CYTOSOL)
   Genes: PP_1601
   Note: BIOCYC: UDPHYDROXYMYRGLUCOSAMNACETYLTRANS-RXN

4. UDP-2,3-bis(3-hydroxytetradecanoyl)-beta-D-glucosamine:2,3-bis-(3-, EC 2.4.1.182
   lipid X + UDP-2-N,3-O-bis[(3R)-3-hydroxytetradecanoyl]-alpha-D-glucosamine -> lipid A disaccharide + UDP + H+  (CCO-CYTOSOL)
   Genes: PP_1604
   Note: BIOCYC: LIPIDADISACCHARIDESYNTH-RXN

5. ATP:2,3,2',3'-tetrakis(3-hydroxytetradecanoyl)-D-glucosaminyl-beta-, EC 2.7.1.130
   lipid A disaccharide + ATP -> lipid IVA + ADP + H+  (CCO-CYTOSOL)
   Genes: PP_1900
   Note: BIOCYC: TETRAACYLDISACC4KIN-RXN

6. UDP-2,3-bis(3-hydroxytetradecanoyl)glucosamine diphosphatase, EC 3.6.1.54
   UDP-2-N,3-O-bis[(3R)-3-hydroxytetradecanoyl]-alpha-D-glucosamine + H2O -> lipid X + UMP + 2 H+  (CCO-CYTOSOL)
   Genes: PP_2902
   Note: BIOCYC: LIPIDXSYNTHESIS-RXN

Genes: PP_1343, PP_1900, PP_1604, PP_1603, PP_2902, PP_1601

Subsystem: NAGLIPASYN-PWY, KDO-NAGLIPASYN-PWY